Purine catabolism in Lactococcus garvieae Tac2
Subsystem of AGORA2 Lactococcus garvieae Tac2, a genome-scale metabolic model of Lactococcus garvieae Tac2, version 2.01. It holds 15 reactions and 17 genes.
Reactions are grouped by the subsystem they have in other AGORA2 strains.

reaction | equation | compartment | EC | gene rule | PMID
5AIZCDC: 5aizc decarboxylase | 5-amino-1-(5-phospho-D-ribosyl)imidazole-4-carboxylate + H+ -> 5-amino-1-(5-phospho-D-ribosyl)imidazole + CO2 | cytoplasm | 4.1.1.21 | (C268_RS0107700 and C268_RS0107705) or C268_RS0107705 or C268_RS0107700 | -
5HISAH: 5-Hydroxyisourate amidohydrolase | 5-Hydroxyisourate + H2O <-> 5-Hydroxy-2-oxo-4-ureido-2,5-dihydro-1H-imidazole-5-carboxylate + H+ | cytoplasm | - | WP_004257572.1 or C268_RS0109995 | -
ALLTNS: 2-oxo-4-hydroxy-4-carboxy-5-ureidoimidazoline decarboxylase | 5-Hydroxy-2-oxo-4-ureido-2,5-dihydro-1H-imidazole-5-carboxylate + H+ -> Allantoin + CO2 | cytoplasm | 4.1.1.97 | I6G86_RS08320 | -
ADA: Adenosine Deaminase | Adenosine + H2O + H+ -> Inosine + Ammonium | cytoplasm | 3.5.4.4 | C268_RS0109575 or WP_003133253.1 | -
PUNP5: Purine-Nucleoside Phosphorylase (Inosine) | Inosine + phosphate <-> Hypoxanthine + alpha-D-Ribose 1-phosphate | cytoplasm | 2.4.2.1, 2.4.2.15 | C268_RS0106065 or C268_RS0106070 or WP_004258134.1 or WP_004258137.1 | -
PUNP6: Purine-Nucleoside Phosphorylase (Deoxyinosine) | Deoxyinosine + phosphate <-> 2-Deoxy-D-ribose 1-phosphate + Hypoxanthine | cytoplasm | 2.4.2.1, 2.4.2.4 | C268_RS0106065 or C268_RS0106070 or WP_004258134.1 or WP_004258137.1 | -
PUNP2: Purine-Nucleoside Phosphorylase (Deoxyadenosine) | 2-deoxyadenosine + phosphate <-> 2-Deoxy-D-ribose 1-phosphate + Adenine | cytoplasm | 2.4.2.1 | C268_RS0106070 or C268_RS0106065 or WP_004258134.1 or WP_004258137.1 | -
PUNP4: Purine-Nucleoside Phosphorylase (Deoxyguanosine) | Deoxyguanosine + phosphate <-> 2-Deoxy-D-ribose 1-phosphate + Guanine | cytoplasm | 2.4.2.1, 2.4.2.4 | C268_RS0106065 or C268_RS0106070 or WP_004258134.1 or WP_004258137.1 | -
GUAD: Guanine Deaminase | Guanine + H2O + H+ -> Ammonium + Xanthine | cytoplasm | 3.5.4.3 | C268_RS0109575 or WP_003133253.1 | -
XNTHNH: Xanthine hydrolysis | H2O + Xanthine <-> 5-Ureido-4-imidazole carboxylate + H+ | cytoplasm | - | C268_RS0108410 | -
XPPT: xanthine phosphoribosyltransferase | 5-Phospho-alpha-D-ribose 1-diphosphate + Xanthine -> Diphosphate + Xanthosine 5-phosphate | cytoplasm | 2.4.2.22, 2.4.2.8 | C268_RS0111045 or WP_004257084.1 or C268_RS0102275 | -
PUNP3: Purine-Nucleoside Phosphorylase (Guanosine) | Guanosine + phosphate <-> Guanine + alpha-D-Ribose 1-phosphate | cytoplasm | 2.4.2.1, 2.4.2.15 | C268_RS0106070 or C268_RS0106065 or WP_004258134.1 or WP_004258137.1 | -
PNSDOPRT: Purine nucleoside:orthophosphate ribosyltransferase | Nebularine + phosphate <-> Purine + alpha-D-Ribose 1-phosphate | cytoplasm | - | WP_004258137.1 or WP_004258134.1 | -
URNRT: Urate-3-ribonucleoside:orthophosphate D-ribosyltransferase | phosphate + Urate-3-ribonucleoside <-> alpha-D-Ribose 1-phosphate + Urate | cytoplasm | - | WP_017370943.1 or C268_RS0107750 | -
FGLYH: N-Formiminoglycine hydroxylase | N-Formimidoylglycine <-> 4-Imidazolone + H2O + H+ | cytoplasm | - | C268_RS0108410 | -

Genes: C268_RS0107700, C268_RS0107705, WP_004257572.1, C268_RS0109995, C268_RS0109575, WP_003133253.1, I6G86_RS08320, C268_RS0108410, WP_004258137.1, WP_004258134.1, C268_RS0106070, C268_RS0106065, WP_017370943.1, C268_RS0107750, C268_RS0111045, WP_004257084.1, C268_RS0102275